Biotin metabolism - Geobacter sp. M18
KEGG pathway geb00780
Organism: Geobacter sp. M18 (Prokaryotes > Bacteria > Thermodesulfobacteriota > Geobacter)
Derived from the reference map by orthology, which does not show that the pathway is active here.
Class: Metabolism > Metabolism of cofactors and vitamins

Biotin biosynthesis, pimeloyl-ACP/CoA => biotin (module M00123, complete in this genome)
Step 1: Pimeloyl-[acyl-carrier protein] => 8-Amino-7-oxononanoate. Pimeloyl-[acyl-carrier protein] + L-Alanine <=> 8-Amino-7-oxononanoate + Acyl-carrier protein + CO2 (R10124, EC 2.3.1.47). Catalysed by 8-amino-7-oxononanoate synthase: GM18_2752.
Step 2: New starting compound: Pimeloyl-CoA => 8-Amino-7-oxononanoate. Pimeloyl-CoA + L-Alanine <=> 8-Amino-7-oxononanoate + CoA + CO2 (R03210, EC 2.3.1.47). Catalysed by 8-amino-7-oxononanoate synthase: GM18_2752.
Step 3: 8-Amino-7-oxononanoate => 7,8-Diaminononanoate. S-Adenosyl-L-methionine + 8-Amino-7-oxononanoate <=> S-Adenosyl-4-methylthio-2-oxobutanoate + 7,8-Diaminononanoate (R03231, EC 2.6.1.62). Catalysed by adenosylmethionine---8-amino-7-oxononanoate aminotransferase: GM18_2157.
Step 4: 7,8-Diaminononanoate => Dethiobiotin. ATP + 7,8-Diaminononanoate + CO2 <=> ADP + Orthophosphate + Dethiobiotin (R03182, EC 6.3.3.3). Catalysed by dethiobiotin synthetase: GM18_2156.
Step 5: Dethiobiotin => Biotin. Dethiobiotin + Sulfur donor + 2 S-Adenosyl-L-methionine + 2 e- + 2 H+ <=> Biotin + 2 L-Methionine + 2 5'-Deoxyadenosine (R01078, EC 2.8.1.6). Catalysed by biotin synthase: GM18_1847, GM18_2155.

Pimeloyl-ACP biosynthesis, BioC-BioH pathway, malonyl-ACP => pimeloyl-ACP (module M00572, partly present)
Step 1: Malonyl-[acyl-carrier protein] => Malonyl-[acp] methyl ester. S-Adenosyl-L-methionine + Malonyl-[acyl-carrier protein] <=> S-Adenosyl-L-homocysteine + Malonyl-[acp] methyl ester (R09543, EC 2.1.1.197). Catalysed by malonyl-CoA O-methyltransferase: GM18_0727.
Step 2: Malonyl-[acp] methyl ester => 3-Ketoglutaryl-[acp] methyl ester. Malonyl-[acp] methyl ester + Malonyl-[acyl-carrier protein] <=> 3-Ketoglutaryl-[acp] methyl ester + CO2 + Acyl-carrier protein (R10115, EC 2.3.1.179, 2.3.1.41). Catalysed by 3-oxoacyl-[acyl-carrier-protein] synthase I: GM18_4068; 3-oxoacyl-[acyl-carrier-protein] synthase II: GM18_3075, GM18_4049, GM18_4050, GM18_4054, GM18_4055, GM18_4066.
Step 3: 3-Ketoglutaryl-[acp] methyl ester => 3-Hydroxyglutaryl-[acp] methyl ester. 3-Ketoglutaryl-[acp] methyl ester + NADPH + H+ <=> 3-Hydroxyglutaryl-[acp] methyl ester + NADP+ (R10116, EC 1.1.1.100). Catalysed by 3-oxoacyl-[acyl-carrier protein] reductase: GM18_3077, GM18_4069.
Step 4: 3-Hydroxyglutaryl-[acp] methyl ester => Enoylglutaryl-[acp] methyl ester. 3-Hydroxyglutaryl-[acp] methyl ester <=> Enoylglutaryl-[acp] methyl ester + H2O (R10117, EC 4.2.1.59). Catalysed by 3-hydroxyacyl-[acyl-carrier-protein] dehydratase: GM18_0736, GM18_4057.
Step 5: Enoylglutaryl-[acp] methyl ester => Glutaryl-[acp] methyl ester. Enoylglutaryl-[acp] methyl ester + NADPH + H+ <=> Glutaryl-[acp] methyl ester + NADP+ (R10118, EC 1.3.1.10). Catalysed by enoyl-[acyl-carrier protein] reductase I: GM18_2682.
Step 6: Glutaryl-[acp] methyl ester => 3-Ketopimeloyl-[acp] methyl ester. Glutaryl-[acp] methyl ester + Malonyl-[acyl-carrier protein] <=> 3-Ketopimeloyl-[acp] methyl ester + CO2 + Acyl-carrier protein (R10119, EC 2.3.1.179, 2.3.1.41). Catalysed by 3-oxoacyl-[acyl-carrier-protein] synthase I: GM18_4068; 3-oxoacyl-[acyl-carrier-protein] synthase II: GM18_3075, GM18_4049, GM18_4050, GM18_4054, GM18_4055, GM18_4066.
Step 7: 3-Ketopimeloyl-[acp] methyl ester => 3-Hydroxypimeloyl-[acp] methyl ester. 3-Ketopimeloyl-[acp] methyl ester + NADPH + H+ <=> 3-Hydroxypimeloyl-[acp] methyl ester + NADP+ (R10120, EC 1.1.1.100). Catalysed by 3-oxoacyl-[acyl-carrier protein] reductase: GM18_3077, GM18_4069.
Step 8: 3-Hydroxypimeloyl-[acp] methyl ester => Enoylpimeloyl-[acp] methyl ester. 3-Hydroxypimeloyl-[acp] methyl ester <=> Enoylpimeloyl-[acp] methyl ester + H2O (R10121, EC 4.2.1.59). Catalysed by 3-hydroxyacyl-[acyl-carrier-protein] dehydratase: GM18_0736, GM18_4057.
Step 9: Enoylpimeloyl-[acp] methyl ester => Pimeloyl-[acyl-carrier protein] methyl ester. Enoylpimeloyl-[acp] methyl ester + NADPH + H+ <=> Pimeloyl-[acyl-carrier protein] methyl ester + NADP+ (R10122, EC 1.3.1.10). Catalysed by enoyl-[acyl-carrier protein] reductase I: GM18_2682.
Step 10: Pimeloyl-[acyl-carrier protein] methyl ester => Pimeloyl-[acyl-carrier protein]. Reaction R09725. No gene is listed for this step.

Further reactions
* 8-Amino-7-(carboxyamino)nonanoate => Dethiobiotin. 8-Amino-7-(carboxyamino)nonanoate + ATP <=> Dethiobiotin + ADP + Orthophosphate (R12934, EC 6.3.3.3). Catalysed by dethiobiotin synthetase: GM18_2156.
* Biotin => Biotinyl-5'-AMP. ATP + Biotin <=> Diphosphate + Biotinyl-5'-AMP (R01074, EC 6.3.4.15). Catalysed by BirA family transcriptional regulator, biotin operon repressor / biotin---[acetyl-CoA-carboxylase] ligase: GM18_1910.
* Biotinyl-5'-AMP => Holo-[carboxylase]. Biotinyl-5'-AMP + Apo-[carboxylase] <=> AMP + Holo-[carboxylase] (R05145, EC 6.3.4.15). Catalysed by BirA family transcriptional regulator, biotin operon repressor / biotin---[acetyl-CoA-carboxylase] ligase: GM18_1910.

Modules complete in this genome
* Biotin biosynthesis, pimeloyl-ACP/CoA => biotin (M00123)
